# Metabolic pathways - Spiribacter sp. 2438 (part 3 of 6)
KEGG pathway spiz01100
Organism: Spiribacter sp. 2438 (Prokaryotes > Bacteria > other Gammaproteobacteria > Spiribacter)
Derived from the reference map by orthology, which does not show that the pathway is active here.

[Phosphatidylethanolamine (PE) biosynthesis, PA => PS => PE (module M00093, complete in this genome)]
1. Phosphatidate <=> CDP-diacylglycerol. CTP + Phosphatidate <=> Diphosphate + CDP-diacylglycerol (R01799, EC 2.7.7.41). Catalysed by phosphatidate cytidylyltransferase: GJ672_04845.
2. CDP-diacylglycerol <=> Phosphatidylserine. CDP-diacylglycerol + L-Serine <=> CMP + Phosphatidylserine (R01800, EC 2.7.8.8). Catalysed by CDP-diacylglycerol---serine O-phosphatidyltransferase: pssA (GJ672_02540).
3. Phosphatidylserine <=> Phosphatidylethanolamine. Phosphatidylserine <=> Phosphatidylethanolamine + CO2 (R02055, EC 4.1.1.65). Catalysed by phosphatidylserine decarboxylase: psd (GJ672_07355).

[Arginine biosynthesis, ornithine => arginine (module M00844, complete in this genome)]
1. Carbamoyl phosphate + L-Ornithine <=> L-Citrulline. Carbamoyl phosphate + L-Ornithine <=> Orthophosphate + L-Citrulline (R01398, EC 2.1.3.3). Catalysed by ornithine carbamoyltransferase: argF (GJ672_07430).
2. L-Citrulline + L-Aspartate <=> N-(L-Arginino)succinate. ATP + L-Citrulline + L-Aspartate <=> AMP + Diphosphate + N-(L-Arginino)succinate (R01954, EC 6.3.4.5). Catalysed by argininosuccinate synthase: GJ672_02430.
3. N-(L-Arginino)succinate <=> L-Arginine + Fumarate. N-(L-Arginino)succinate <=> Fumarate + L-Arginine (R01086, EC 4.3.2.1). Catalysed by argininosuccinate lyase: argH (GJ672_00145).

[GDP-Man biosynthesis, Fru-6P => GDP-Man (module M01000, complete in this genome)]
1. D-Fructose 6-phosphate <=> D-Mannose 6-phosphate. D-Mannose 6-phosphate <=> D-Fructose 6-phosphate (R00772, EC 5.3.1.8). Catalysed by mannose-1-phosphate guanylyltransferase / mannose-6-phosphate isomerase: GJ672_08170.
2. D-Mannose 6-phosphate <=> D-Mannose 1-phosphate (R01818, EC 5.4.2.8). Catalysed by phosphomannomutase: GJ672_09185; phosphomannomutase / phosphoglucomutase: GJ672_01080.
3. D-Mannose 1-phosphate <=> GDP-mannose. GTP + D-Mannose 1-phosphate <=> Diphosphate + GDP-mannose (R00885, EC 2.7.7.13). Catalysed by mannose-1-phosphate guanylyltransferase / mannose-6-phosphate isomerase: GJ672_08170.

[Glutathione biosynthesis, glutamate => glutathione (module M00118, complete in this genome)]
1. L-Glutamate <=> gamma-L-Glutamyl-L-cysteine. ATP + L-Glutamate + L-Cysteine <=> ADP + Orthophosphate + gamma-L-Glutamyl-L-cysteine (R00894, EC 6.3.2.2). Catalysed by glutamate---cysteine ligase: GJ672_04015.
2. gamma-L-Glutamyl-L-cysteine <=> Glutathione. ATP + gamma-L-Glutamyl-L-cysteine + Glycine <=> ADP + Orthophosphate + Glutathione (R00497, EC 6.3.2.3). Catalysed by glutathione synthase: gshB (GJ672_01660).

[UDP-GlcA/GalA biosynthesis, UDP-Glc => UDP-GlcA => UDP-GalA (module M00999, complete in this genome)]
1. UDP-glucose <=> UDP-glucuronate. UDP-glucose + H2O + 2 NAD+ <=> UDP-glucuronate + 2 NADH + 2 H+ (R00286, EC 1.1.1.22). Catalysed by UDPglucose 6-dehydrogenase: GJ672_08175.
2. UDP-glucuronate <=> UDP-D-galacturonate (R01385, EC 5.1.3.6). Catalysed by UDP-glucuronate 4-epimerase: GJ672_09155.

[Tetrahydrofolate biosynthesis, GTP => THF (module M00126, partly present)]
1. GTP <=> Formamidopyrimidine nucleoside triphosphate. GTP + H2O <=> Formamidopyrimidine nucleoside triphosphate (R00428, EC 3.5.4.16). Catalysed by GTP cyclohydrolase IA: folE (GJ672_08825).
2. Formamidopyrimidine nucleoside triphosphate <=> 2,5-Diaminopyrimidine nucleoside triphosphate. Formamidopyrimidine nucleoside triphosphate + H2O <=> 2,5-Diaminopyrimidine nucleoside triphosphate + Formate (R05046, EC 3.5.4.16). Catalysed by GTP cyclohydrolase IA: folE.
3. 2,5-Diaminopyrimidine nucleoside triphosphate <=> 2,5-Diamino-6-(5'-triphosphoryl-3',4'-trihydroxy-2'-oxopentyl)-amino-4-oxopyrimidine (R05048, EC 3.5.4.16). Catalysed by GTP cyclohydrolase IA: folE.
4. 2,5-Diamino-6-(5'-triphosphoryl-3',4'-trihydroxy-2'-oxopentyl)-amino-4-oxopyrimidine <=> 7,8-Dihydroneopterin 3'-triphosphate. 7,8-Dihydroneopterin 3'-triphosphate + H2O <=> 2,5-Diamino-6-(5'-triphosphoryl-3',4'-trihydroxy-2'-oxopentyl)-amino-4-oxopyrimidine (R04639, EC 3.5.4.16). Catalysed by GTP cyclohydrolase IA: folE.
5. 7,8-Dihydroneopterin 3'-triphosphate <=> Dihydroneopterin phosphate. Reaction R04638. No gene is listed for this step.
6. Dihydroneopterin phosphate <=> 7,8-Dihydroneopterin. Reaction R04621. No gene is listed for this step.
7. 7,8-Dihydroneopterin <=> 6-(Hydroxymethyl)-7,8-dihydropterin. 7,8-Dihydroneopterin <=> Glycolaldehyde + 6-(Hydroxymethyl)-7,8-dihydropterin (R03504, EC 4.1.2.25). Catalysed by 7,8-dihydroneopterin aldolase/epimerase/oxygenase: folB (GJ672_00600).
8. 6-(Hydroxymethyl)-7,8-dihydropterin <=> 6-Hydroxymethyl-7,8-dihydropterin diphosphate. ATP + 6-(Hydroxymethyl)-7,8-dihydropterin <=> AMP + 6-Hydroxymethyl-7,8-dihydropterin diphosphate (R03503, EC 2.7.6.3). Catalysed by 2-amino-4-hydroxy-6-hydroxymethyldihydropteridine diphosphokinase: folK (GJ672_00605), folK (GJ672_02605).
9. From the product of step 7: 6-(Hydroxymethyl)-7,8-dihydropterin <=> Dihydropteroate. 6-(Hydroxymethyl)-7,8-dihydropterin + 4-Aminobenzoate <=> Dihydropteroate + H2O (R03066, EC 2.5.1.15). Catalysed by dihydropteroate synthase: folP (GJ672_03060).
10. From the product of step 8: 6-Hydroxymethyl-7,8-dihydropterin diphosphate <=> Dihydropteroate. 6-Hydroxymethyl-7,8-dihydropterin diphosphate + 4-Aminobenzoate <=> Diphosphate + Dihydropteroate (R03067, EC 2.5.1.15). Catalysed by dihydropteroate synthase: folP.
11. Dihydropteroate <=> Dihydrofolate. ATP + Dihydropteroate + L-Glutamate <=> ADP + Orthophosphate + Dihydrofolate (R02237, EC 6.3.2.12, 6.3.2.17). Catalysed by dihydrofolate synthase / folylpolyglutamate synthase: GJ672_07285.
12. Dihydrofolate <=> Tetrahydrofolate. Tetrahydrofolate + NAD+ <=> Dihydrofolate + NADH + H+ (R00936, EC 1.5.1.3). Catalysed by dihydrofolate reductase: GJ672_09265; dihydromonapterin reductase / dihydrofolate reductase: folM (GJ672_04345). Alternatively: Tetrahydrofolate + NADP+ <=> Dihydrofolate + NADPH + H+ (R00939, EC 1.5.1.3). Catalysed by dihydrofolate reductase: GJ672_09265; dihydromonapterin reductase / dihydrofolate reductase: folM.

[Reductive pentose phosphate cycle (Calvin cycle) (module M00165, partly present)]
1. CO2 + D-Ribulose 1,5-bisphosphate <=> 3-Phospho-D-glycerate. Reaction R00024. No gene is listed for this step.
2. 3-Phospho-D-glycerate <=> 3-Phospho-D-glyceroyl phosphate. Reaction R01512 (pgk), as in step 7 of module M00001.
3. 3-Phospho-D-glyceroyl phosphate <=> D-Glyceraldehyde 3-phosphate. Reaction R01061 (gap), as in step 6 of module M00001.
4. D-Glyceraldehyde 3-phosphate <=> Glycerone phosphate. Reaction R01015 (GJ672_03070), as in step 5 of module M00001.
5. D-Glyceraldehyde 3-phosphate + Glycerone phosphate <=> D-Fructose 1,6-bisphosphate. Reaction R01068 (GJ672_04385), as in step 4 of module M00001.
6. D-Fructose 1,6-bisphosphate <=> D-Fructose 6-phosphate. Reaction R00762. No gene is listed for this step.
7. D-Fructose 6-phosphate + D-Glyceraldehyde 3-phosphate <=> D-Erythrose 4-phosphate + D-Xylulose 5-phosphate. Reaction R01067 (tkt), as in step 1 of module M00007.
8. D-Erythrose 4-phosphate + Glycerone phosphate <=> Sedoheptulose 1,7-bisphosphate. Sedoheptulose 1,7-bisphosphate <=> Glycerone phosphate + D-Erythrose 4-phosphate (R01829, EC 4.1.2.13). Catalysed by fructose-bisphosphate aldolase, class I: GJ672_04385.
9. From the product of step 7: D-Erythrose 4-phosphate + D-Fructose 6-phosphate <=> Sedoheptulose 7-phosphate + D-Glyceraldehyde 3-phosphate. Reaction R08575 (fsa), as in step 2 of module M00007.
10. From the product of step 8: Sedoheptulose 1,7-bisphosphate <=> Sedoheptulose 7-phosphate. Reaction R01845. No gene is listed for this step.
11. Sedoheptulose 7-phosphate + D-Glyceraldehyde 3-phosphate <=> D-Ribose 5-phosphate + D-Xylulose 5-phosphate. Reaction R01641 (tkt), as in step 3 of module M00007.
12. D-Ribose 5-phosphate <=> D-Ribulose 5-phosphate. Reaction R01056 (rpiA), as in step 5 of module M00007.
13. From the product of step 11: D-Xylulose 5-phosphate <=> D-Ribulose 5-phosphate. Reaction R01529 (GJ672_01745), as in step 4 of module M00007.
14. D-Ribulose 5-phosphate <=> D-Ribulose 1,5-bisphosphate. ATP + D-Ribulose 5-phosphate <=> ADP + D-Ribulose 1,5-bisphosphate (R01523, EC 2.7.1.19). Catalysed by phosphoribulokinase: GJ672_06830.

[Pentose phosphate pathway (Pentose phosphate cycle) (module M00004, partly present)]
1. beta-D-Glucose 6-phosphate <=> D-Glucono-1,5-lactone 6-phosphate. Reaction R02736 (zwf), as in step 1 of module M00008. Alternatively: beta-D-Glucose 6-phosphate + NAD+ <=> D-Glucono-1,5-lactone 6-phosphate + NADH + H+ (R10907, EC 1.1.1.363). Catalysed by glucose-6-phosphate 1-dehydrogenase: zwf.
2. D-Glucono-1,5-lactone 6-phosphate <=> 6-Phospho-D-gluconate. Reaction R02035 (pgl), as in step 2 of module M00008.
3. 6-Phospho-D-gluconate <=> D-Ribulose 5-phosphate. Reaction R01528 or R10221. No gene is listed for this step.
4. D-Ribulose 5-phosphate <=> D-Xylulose 5-phosphate. Reaction R01529 (GJ672_01745), as in step 4 of module M00007.
5. From the product of step 3: D-Ribulose 5-phosphate <=> D-Ribose 5-phosphate. Reaction R01056 (rpiA), as in step 5 of module M00007.
6. D-Ribose 5-phosphate + D-Xylulose 5-phosphate <=> Sedoheptulose 7-phosphate + D-Glyceraldehyde 3-phosphate. Reaction R01641 (tkt), as in step 3 of module M00007.
7. Sedoheptulose 7-phosphate + D-Glyceraldehyde 3-phosphate <=> D-Erythrose 4-phosphate + D-Fructose 6-phosphate. Reaction R08575 (fsa), as in step 2 of module M00007.
8. D-Erythrose 4-phosphate + D-Xylulose 5-phosphate <=> D-Fructose 6-phosphate + D-Glyceraldehyde 3-phosphate. Reaction R01067 (tkt), as in step 1 of module M00007.
9. D-Fructose 6-phosphate <=> alpha-D-Glucose 6-phosphate. Reaction R13199 (GJ672_02625), as in step 2 of module M00001.
10. alpha-D-Glucose 6-phosphate <=> beta-D-Glucose 6-phosphate (R02739, EC 5.3.1.9). Catalysed by glucose-6-phosphate isomerase: GJ672_02625.

[KDO2-lipid A biosynthesis, Raetz pathway, LpxL-LpxM type (module M00060, partly present)]
1. UDP-N-acetyl-alpha-D-glucosamine <=> UDP-3-O-(3-hydroxytetradecanoyl)-N-acetylglucosamine. (3R)-3-Hydroxytetradecanoyl-[acyl-carrier protein] + UDP-N-acetyl-alpha-D-glucosamine <=> Acyl-carrier protein + UDP-3-O-(3-hydroxytetradecanoyl)-N-acetylglucosamine (R04567, EC 2.3.1.129). Catalysed by UDP-N-acetylglucosamine acyltransferase: lpxA (GJ672_04785), lpxA (GJ672_04810).
2. UDP-3-O-(3-hydroxytetradecanoyl)-N-acetylglucosamine <=> UDP-3-O-(3-hydroxytetradecanoyl)-D-glucosamine. UDP-3-O-(3-hydroxytetradecanoyl)-N-acetylglucosamine + H2O <=> UDP-3-O-(3-hydroxytetradecanoyl)-D-glucosamine + Acetate (R04587, EC 3.5.1.108). Catalysed by UDP-3-O-[3-hydroxymyristoyl] N-acetylglucosamine deacetylase: GJ672_07655.
3. UDP-3-O-(3-hydroxytetradecanoyl)-D-glucosamine <=> UDP-2,3-bis(3-hydroxytetradecanoyl)glucosamine. UDP-3-O-(3-hydroxytetradecanoyl)-D-glucosamine + (3R)-3-Hydroxytetradecanoyl-[acyl-carrier protein] <=> UDP-2,3-bis(3-hydroxytetradecanoyl)glucosamine + Acyl-carrier protein (R04550, EC 2.3.1.191). Catalysed by UDP-3-O-[3-hydroxymyristoyl] glucosamine N-acyltransferase: lpxD (GJ672_04820).
4. UDP-2,3-bis(3-hydroxytetradecanoyl)glucosamine <=> Lipid X. UDP-2,3-bis(3-hydroxytetradecanoyl)glucosamine + H2O <=> UMP + Lipid X (R04549, EC 3.6.1.54). Catalysed by UDP-2,3-diacylglucosamine hydrolase: GJ672_07235.
5. UDP-2,3-bis(3-hydroxytetradecanoyl)glucosamine + Lipid X <=> Lipid A disaccharide. UDP-2,3-bis(3-hydroxytetradecanoyl)glucosamine + Lipid X <=> UDP + Lipid A disaccharide (R04606, EC 2.4.1.182). Catalysed by lipid-A-disaccharide synthase: lpxB (GJ672_04805).
6. Lipid A disaccharide <=> 2,3,2'3'-Tetrakis(3-hydroxytetradecanoyl)-D-glucosaminyl-1,6-beta-D-glucosamine 1,4'-bisphosphate. ATP + Lipid A disaccharide <=> ADP + 2,3,2'3'-Tetrakis(3-hydroxytetradecanoyl)-D-glucosaminyl-1,6-beta-D-glucosamine 1,4'-bisphosphate (R04657, EC 2.7.1.130). Catalysed by tetraacyldisaccharide 4'-kinase: GJ672_04510.
7. 2,3,2'3'-Tetrakis(3-hydroxytetradecanoyl)-D-glucosaminyl-1,6-beta-D-glucosamine 1,4'-bisphosphate <=> 3-Deoxy-D-manno-octulosonyl-lipid IV(A). 2,3,2'3'-Tetrakis(3-hydroxytetradecanoyl)-D-glucosaminyl-1,6-beta-D-glucosamine 1,4'-bisphosphate + CMP-3-deoxy-D-manno-octulosonate <=> 3-Deoxy-D-manno-octulosonyl-lipid IV(A) + CMP (R04658, EC 2.4.99.12). Catalysed by 3-deoxy-D-manno-octulosonic-acid transferase: GJ672_00795.
8. 3-Deoxy-D-manno-octulosonyl-lipid IV(A) <=> KDO2-lipid IVA. 3-Deoxy-D-manno-octulosonyl-lipid IV(A) + CMP-3-deoxy-D-manno-octulosonate <=> KDO2-lipid IVA + CMP (R05074, EC 2.4.99.13). Catalysed by 3-deoxy-D-manno-octulosonic-acid transferase: GJ672_00795.
9. KDO2-lipid IVA <=> Lauroyl-KDO2-lipid IV(A). Dodecanoyl-[acyl-carrier protein] + KDO2-lipid IVA <=> Lauroyl-KDO2-lipid IV(A) + Acyl-carrier protein (R05146, EC 2.3.1.241). Catalysed by Kdo2-lipid IVA lauroyltransferase/acyltransferase: GJ672_00775, GJ672_00810.
10. Lauroyl-KDO2-lipid IV(A) <=> KDO2-lipid A. Reaction R05075. No gene is listed for this step.

[Reductive citrate cycle (Arnon-Buchanan cycle) (module M00173, partly present)]
1. Acetyl-CoA <=> Pyruvate. Reaction R01196 or R10866. No gene is listed for this step.
2. Pyruvate <=> Phosphoenolpyruvate. ATP + Pyruvate + H2O <=> AMP + Phosphoenolpyruvate + Orthophosphate (R00199, EC 2.7.9.2). Catalysed by pyruvate, water dikinase: ppsA (GJ672_06050).
3. Phosphoenolpyruvate <=> Oxaloacetate. Orthophosphate + Oxaloacetate <=> H2O + Phosphoenolpyruvate + CO2 (R00345, EC 4.1.1.31). Catalysed by phosphoenolpyruvate carboxylase: GJ672_01055.
4. Oxaloacetate <=> (S)-Malate. Reaction R00342 (GJ672_08215), as in step 10 of module M00009.
5. (S)-Malate <=> Fumarate. Reaction R01082 (GJ672_04315), as in step 9 of module M00009.
6. Fumarate <=> Succinate. Reaction R02164 (GJ672_06395, sdhB, sdhC, sdhD), as in step 8 of module M00009.
7. Succinate <=> Succinyl-CoA. Reaction R00405 (sucD, sucC), as in step 7 of module M00009.
8. Succinyl-CoA <=> 2-Oxoglutarate. Reaction R01197. No gene is listed for this step.
9. 2-Oxoglutarate <=> Isocitrate. Reaction R00267 (GJ672_04195), as in step 3 of module M00009.
10. Isocitrate <=> cis-Aconitate. Reaction R01900 (acnA), as in step 2 of module M00009.
11. cis-Aconitate <=> Citrate. Reaction R01325 (acnA), as in step 2 of module M00009.
12. Citrate <=> (3S)-Citryl-CoA. Reaction R01322. No gene is listed for this step.
13. (3S)-Citryl-CoA <=> Oxaloacetate + Acetyl-CoA. Reaction R00354. No gene is listed for this step.

[Pimeloyl-ACP biosynthesis, BioC-BioH pathway, malonyl-ACP => pimeloyl-ACP (module M00572, partly present)]
1. Malonyl-[acyl-carrier protein] <=> Malonyl-[acp] methyl ester. S-Adenosyl-L-methionine + Malonyl-[acyl-carrier protein] <=> S-Adenosyl-L-homocysteine + Malonyl-[acp] methyl ester (R09543, EC 2.1.1.197). Catalysed by malonyl-CoA O-methyltransferase: GJ672_01505.
2. Malonyl-[acp] methyl ester <=> 3-Ketoglutaryl-[acp] methyl ester. Malonyl-[acp] methyl ester + Malonyl-[acyl-carrier protein] <=> 3-Ketoglutaryl-[acp] methyl ester + CO2 + Acyl-carrier protein (R10115, EC 2.3.1.179, 2.3.1.41). Catalysed by 3-oxoacyl-[acyl-carrier-protein] synthase I: fabB; 3-oxoacyl-[acyl-carrier-protein] synthase II: fabF.
3. 3-Ketoglutaryl-[acp] methyl ester <=> 3-Hydroxyglutaryl-[acp] methyl ester. 3-Ketoglutaryl-[acp] methyl ester + NADPH + H+ <=> 3-Hydroxyglutaryl-[acp] methyl ester + NADP+ (R10116, EC 1.1.1.100). Catalysed by 3-oxoacyl-[acyl-carrier protein] reductase: fabG, GJ672_05465.
4. 3-Hydroxyglutaryl-[acp] methyl ester <=> Enoylglutaryl-[acp] methyl ester. 3-Hydroxyglutaryl-[acp] methyl ester <=> Enoylglutaryl-[acp] methyl ester + H2O (R10117, EC 4.2.1.59). Catalysed by 3-hydroxyacyl-[acyl-carrier-protein] dehydratase: fabZ.
5. Enoylglutaryl-[acp] methyl ester <=> Glutaryl-[acp] methyl ester. Enoylglutaryl-[acp] methyl ester + NADPH + H+ <=> Glutaryl-[acp] methyl ester + NADP+ (R10118, EC 1.3.1.10). Catalysed by enoyl-[acyl-carrier protein] reductase I: GJ672_02845, fabI.
6. Glutaryl-[acp] methyl ester <=> 3-Ketopimeloyl-[acp] methyl ester. Glutaryl-[acp] methyl ester + Malonyl-[acyl-carrier protein] <=> 3-Ketopimeloyl-[acp] methyl ester + CO2 + Acyl-carrier protein (R10119, EC 2.3.1.179, 2.3.1.41). Catalysed by 3-oxoacyl-[acyl-carrier-protein] synthase I: fabB; 3-oxoacyl-[acyl-carrier-protein] synthase II: fabF.
7. 3-Ketopimeloyl-[acp] methyl ester <=> 3-Hydroxypimeloyl-[acp] methyl ester. 3-Ketopimeloyl-[acp] methyl ester + NADPH + H+ <=> 3-Hydroxypimeloyl-[acp] methyl ester + NADP+ (R10120, EC 1.1.1.100). Catalysed by 3-oxoacyl-[acyl-carrier protein] reductase: fabG, GJ672_05465.
8. 3-Hydroxypimeloyl-[acp] methyl ester <=> Enoylpimeloyl-[acp] methyl ester. 3-Hydroxypimeloyl-[acp] methyl ester <=> Enoylpimeloyl-[acp] methyl ester + H2O (R10121, EC 4.2.1.59). Catalysed by 3-hydroxyacyl-[acyl-carrier-protein] dehydratase: fabZ.
9. Enoylpimeloyl-[acp] methyl ester <=> Pimeloyl-[acyl-carrier protein] methyl ester. Enoylpimeloyl-[acp] methyl ester + NADPH + H+ <=> Pimeloyl-[acyl-carrier protein] methyl ester + NADP+ (R10122, EC 1.3.1.10). Catalysed by enoyl-[acyl-carrier protein] reductase I: GJ672_02845, fabI.
10. Pimeloyl-[acyl-carrier protein] methyl ester <=> Pimeloyl-[acyl-carrier protein]. Reaction R09725. No gene is listed for this step.

[Deoxyribonucleotide biosynthesis, ADP/GDP/CDP/UDP => dATP/dGTP/dCTP/dUTP (module M00053, partly present)]
1. ADP <=> dADP. dADP + Thioredoxin disulfide + H2O <=> Thioredoxin + ADP (R02017, EC 1.17.4.1). Catalysed by ribonucleoside-diphosphate reductase alpha chain: GJ672_07065.
2. dADP <=> dATP. ATP + dADP <=> ADP + dATP (R01137, EC 2.7.4.6). Catalysed by nucleoside-diphosphate kinase: GJ672_02955.
3. New starting compound: GDP <=> dGDP. dGDP + Thioredoxin disulfide + H2O <=> GDP + Thioredoxin (R02019, EC 1.17.4.1). Catalysed by ribonucleoside-diphosphate reductase alpha chain: GJ672_07065.
4. dGDP <=> dGTP. ATP + dGDP <=> ADP + dGTP (R01857, EC 2.7.4.6). Catalysed by nucleoside-diphosphate kinase: GJ672_02955.
5. New starting compound: CDP <=> dCDP. dCDP + Thioredoxin disulfide + H2O <=> Thioredoxin + CDP (R02024, EC 1.17.4.1). Catalysed by ribonucleoside-diphosphate reductase alpha chain: GJ672_07065.
6. dCDP <=> dCTP. ATP + dCDP <=> ADP + dCTP (R02326, EC 2.7.4.6). Catalysed by nucleoside-diphosphate kinase: GJ672_02955.
7. New starting compound: UDP <=> dUDP. dUDP + Thioredoxin disulfide + H2O <=> Thioredoxin + UDP (R02018, EC 1.17.4.1). Catalysed by ribonucleoside-diphosphate reductase alpha chain: GJ672_07065.
8. dUDP <=> dUTP. ATP + dUDP <=> ADP + dUTP (R02331, EC 2.7.4.6). Catalysed by nucleoside-diphosphate kinase: GJ672_02955.

[Ubiquinone biosynthesis, prokaryotes, chorismate (+ polyprenyl-PP) => ubiquinol (module M00117, partly present)]
1. Chorismate <=> 4-Hydroxybenzoate. 4-Hydroxybenzoate + Pyruvate <=> Chorismate (R01302, EC 4.1.3.40). Catalysed by chorismate lyase: GJ672_01490.
2. 4-Hydroxybenzoate + all-trans-Polyprenyl diphosphate <=> 4-Hydroxy-3-polyprenylbenzoate. all-trans-Polyprenyl diphosphate + 4-Hydroxybenzoate <=> 4-Hydroxy-3-polyprenylbenzoate + Diphosphate (R05000, EC 2.5.1.39). Catalysed by 4-hydroxybenzoate polyprenyltransferase: GJ672_01495.
3. 4-Hydroxy-3-polyprenylbenzoate <=> 2-Polyprenylphenol. 2-Polyprenylphenol + CO2 <=> 4-Hydroxy-3-polyprenylbenzoate (R04985, EC 4.1.1.98). Catalysed by 4-hydroxy-3-polyprenylbenzoate decarboxylase: ubiD (GJ672_01295); flavin prenyltransferase: GJ672_08610.
4. 2-Polyprenylphenol <=> 2-Polyprenyl-6-hydroxyphenol. Reaction R08768. No gene is listed for this step.
5. 2-Polyprenyl-6-hydroxyphenol <=> 2-Polyprenyl-6-methoxyphenol. 2-Polyprenyl-6-hydroxyphenol + S-Adenosyl-L-methionine <=> 2-Polyprenyl-6-methoxyphenol + S-Adenosyl-L-homocysteine (R08769, EC 2.1.1.222). Catalysed by 2-polyprenyl-6-hydroxyphenyl methylase / 3-demethylubiquinone-9 3-methyltransferase: ubiG (GJ672_03345), ubiG (GJ672_06965).
6. 2-Polyprenyl-6-methoxyphenol <=> 2-Methoxy-6-all-trans-polyprenyl-1,4-benzoquinol. 2-Polyprenyl-6-methoxyphenol + Oxygen <=> 2-Methoxy-6-all-trans-polyprenyl-1,4-benzoquinol + H2O (R12658, EC 1.14.13.-). Catalysed by 2-octaprenyl-6-methoxyphenol hydroxylase: GJ672_06270, GJ672_09200.
7. 2-Methoxy-6-all-trans-polyprenyl-1,4-benzoquinol <=> 5-Methoxy-2-methyl-3-(all-trans-polyprenyl)benzene-1,4-diol. S-Adenosyl-L-methionine + 2-Methoxy-6-all-trans-polyprenyl-1,4-benzoquinol <=> S-Adenosyl-L-homocysteine + 5-Methoxy-2-methyl-3-(all-trans-polyprenyl)benzene-1,4-diol (R09737, EC 2.1.1.201). Catalysed by demethylmenaquinone methyltransferase / 2-methoxy-6-polyprenyl-1,4-benzoquinol methylase: GJ672_00095.
8. 5-Methoxy-2-methyl-3-(all-trans-polyprenyl)benzene-1,4-diol <=> 3-Demethylubiquinol. 5-Methoxy-2-methyl-3-(all-trans-polyprenyl)benzene-1,4-diol + Reduced acceptor + Oxygen <=> 3-Demethylubiquinol + Acceptor + H2O (R12067, EC 1.14.99.60). Catalysed by 3-demethoxyubiquinol 3-hydroxylase: ubiF (GJ672_06520).
9. 3-Demethylubiquinol <=> Ubiquinol. S-Adenosyl-L-methionine + 3-Demethylubiquinol <=> S-Adenosyl-L-homocysteine + Ubiquinol (R12657, EC 2.1.1.64). Catalysed by 2-polyprenyl-6-hydroxyphenyl methylase / 3-demethylubiquinone-9 3-methyltransferase: ubiG.

[Methionine biosynthesis, aspartate => homoserine => methionine (module M00017, partly present)]
1. L-Aspartate <=> 4-Phospho-L-aspartate. Reaction R00480 (GJ672_04085), as in step 1 of module M00016.
2. 4-Phospho-L-aspartate <=> L-Aspartate 4-semialdehyde. Reaction R02291 (asd), as in step 2 of module M00016.
3. L-Aspartate 4-semialdehyde <=> L-Homoserine. Reaction R01773 (GJ672_04695), as in step 3 of module M00018. Alternatively: Reaction R01775 (GJ672_04695), as in step 3 of module M00018.
4. L-Homoserine <=> O-Succinyl-L-homoserine. Succinyl-CoA + L-Homoserine <=> CoA + O-Succinyl-L-homoserine (R01777, EC 2.3.1.46). Catalysed by homoserine O-acetyltransferase/O-succinyltransferase: GJ672_01615.
5. O-Succinyl-L-homoserine <=> L-Cystathionine. Reaction R03260. No gene is listed for this step.
6. From the product of step 3: L-Homoserine <=> O-Phospho-L-homoserine. Reaction R01771 (thrH), as in step 4 of module M00018.
7. O-Phospho-L-homoserine <=> L-Cystathionine. Reaction R13363. No gene is listed for this step.
8. L-Cystathionine <=> L-Homocysteine. L-Cystathionine + H2O <=> L-Homocysteine + Ammonia + Pyruvate (R01286, EC 4.4.1.13). Catalysed by cysteine-S-conjugate beta-lyase: metC (GJ672_09370).
9. L-Homocysteine <=> L-Methionine. 5-Methyltetrahydrofolate + L-Homocysteine <=> Tetrahydrofolate + L-Methionine (R00946, EC 2.1.1.13). Catalysed by 5-methyltetrahydrofolate--homocysteine methyltransferase: metH (GJ672_02265).

[C5 isoprenoid biosynthesis, non-mevalonate pathway (module M00096, partly present)]
1. D-Glyceraldehyde 3-phosphate + Pyruvate <=> 1-Deoxy-D-xylulose 5-phosphate. Pyruvate + D-Glyceraldehyde 3-phosphate <=> 1-Deoxy-D-xylulose 5-phosphate + CO2 (R05636, EC 2.2.1.7). Catalysed by 1-deoxy-D-xylulose-5-phosphate synthase: GJ672_04360.
2. 1-Deoxy-D-xylulose 5-phosphate <=> 2-C-Methyl-D-erythritol 4-phosphate. 2-C-Methyl-D-erythritol 4-phosphate + NADP+ <=> 1-Deoxy-D-xylulose 5-phosphate + NADPH + H+ (R05688, EC 1.1.1.267). Catalysed by 1-deoxy-D-xylulose-5-phosphate reductoisomerase: GJ672_04840.
3. 2-C-Methyl-D-erythritol 4-phosphate <=> 4-(Cytidine 5'-diphospho)-2-C-methyl-D-erythritol. 2-C-Methyl-D-erythritol 4-phosphate + CTP <=> 4-(Cytidine 5'-diphospho)-2-C-methyl-D-erythritol + Diphosphate (R05633, EC 2.7.7.60). Catalysed by 2-C-methyl-D-erythritol 4-phosphate cytidylyltransferase: GJ672_04745.
4. 4-(Cytidine 5'-diphospho)-2-C-methyl-D-erythritol <=> 2-Phospho-4-(cytidine 5'-diphospho)-2-C-methyl-D-erythritol. 4-(Cytidine 5'-diphospho)-2-C-methyl-D-erythritol + ATP <=> 2-Phospho-4-(cytidine 5'-diphospho)-2-C-methyl-D-erythritol + ADP (R05634, EC 2.7.1.148). Catalysed by 4-diphosphocytidyl-2-C-methyl-D-erythritol kinase: ispE (GJ672_07930).
5. 2-Phospho-4-(cytidine 5'-diphospho)-2-C-methyl-D-erythritol <=> 2-C-Methyl-D-erythritol 2,4-cyclodiphosphate. 2-Phospho-4-(cytidine 5'-diphospho)-2-C-methyl-D-erythritol <=> 2-C-Methyl-D-erythritol 2,4-cyclodiphosphate + CMP (R05637, EC 4.6.1.12). Catalysed by 2-C-methyl-D-erythritol 2,4-cyclodiphosphate synthase: ispF (GJ672_04740).
6. 2-C-Methyl-D-erythritol 2,4-cyclodiphosphate <=> 1-Hydroxy-2-methyl-2-butenyl 4-diphosphate. 2-C-Methyl-D-erythritol 2,4-cyclodiphosphate + 2 Reduced ferredoxin <=> 1-Hydroxy-2-methyl-2-butenyl 4-diphosphate + H2O + 2 Oxidized ferredoxin (R08689, EC 1.17.7.1). Catalysed by (E)-4-hydroxy-3-methylbut-2-enyl-diphosphate synthase: ispG (GJ672_04590). Alternatively: 1-Hydroxy-2-methyl-2-butenyl 4-diphosphate + H2O + Oxidized flavodoxin <=> 2-C-Methyl-D-erythritol 2,4-cyclodiphosphate + Reduced flavodoxin (R10859, EC 1.17.7.3). Catalysed by (E)-4-hydroxy-3-methylbut-2-enyl-diphosphate synthase: ispG.
7. 1-Hydroxy-2-methyl-2-butenyl 4-diphosphate <=> Isopentenyl diphosphate. 1-Hydroxy-2-methyl-2-butenyl 4-diphosphate + 2 Reduced ferredoxin + 2 H+ <=> Isopentenyl diphosphate + 2 Oxidized ferredoxin + H2O (R05884, EC 1.17.7.4). Catalysed by 4-hydroxy-3-methylbut-2-en-1-yl diphosphate reductase: ispH (GJ672_07545).
8. Isopentenyl diphosphate <=> Dimethylallyl diphosphate. Reaction R01123. No gene is listed for this step.

[Formaldehyde assimilation, serine pathway (module M00346, partly present)]
1. Glycine <=> L-Serine. Reaction R00945 (GJ672_02320), as in step 1 of module M00140.
2. L-Serine <=> Hydroxypyruvate. Reaction R00588. No gene is listed for this step.
3. Hydroxypyruvate <=> D-Glycerate. D-Glycerate + NAD+ <=> Hydroxypyruvate + NADH + H+ (R01388, EC 1.1.1.29). Catalysed by glycerate dehydrogenase: GJ672_04405.
4. D-Glycerate <=> 2-Phospho-D-glycerate. D-Glycerate + ATP <=> 2-Phospho-D-glycerate + ADP (R08572, EC 2.7.1.165). Catalysed by glycerate 2-kinase: GJ672_07260.
5. 2-Phospho-D-glycerate <=> Phosphoenolpyruvate. Reaction R00658 (GJ672_04755), as in step 9 of module M00001.
6. Phosphoenolpyruvate <=> Oxaloacetate. Reaction R00345 (GJ672_01055), as in step 3 of module M00173.
7. Oxaloacetate <=> (S)-Malate. Reaction R00342 (GJ672_08215), as in step 10 of module M00009.
8. (S)-Malate <=> L-Malyl-CoA. Reaction R01256. No gene is listed for this step.
9. L-Malyl-CoA <=> Glyoxylate. Reaction R00473. No gene is listed for this step.
10. Glyoxylate <=> Glycine. Reaction R00588. No gene is listed for this step.

[De novo pyrimidine biosynthesis, glutamine (+ PRPP) => UMP (module M00051, partly present)]
1. L-Glutamine <=> Carbamoyl phosphate. 2 ATP + L-Glutamine + HCO3- + H2O <=> 2 ADP + Orthophosphate + L-Glutamate + Carbamoyl phosphate (R00575, EC 6.3.5.5). Catalysed by carbamoyl-phosphate synthase large subunit: carB (GJ672_03035); carbamoyl-phosphate synthase small subunit: carA (GJ672_03030).
2. Carbamoyl phosphate <=> N-Carbamoyl-L-aspartate. Carbamoyl phosphate + L-Aspartate <=> Orthophosphate + N-Carbamoyl-L-aspartate (R01397, EC 2.1.3.2). Catalysed by aspartate carbamoyltransferase catalytic subunit: GJ672_01645.
3. N-Carbamoyl-L-aspartate <=> (S)-Dihydroorotate. (S)-Dihydroorotate + H2O <=> N-Carbamoyl-L-aspartate (R01993, EC 3.5.2.3). Catalysed by dihydroorotase: GJ672_01640, pyrC (GJ672_02425).
4. (S)-Dihydroorotate <=> Orotate. (S)-Dihydroorotate + Quinone <=> Orotate + Hydroquinone (R01868, EC 1.3.5.2). Catalysed by dihydroorotate dehydrogenase: GJ672_04655.
5. Orotate + 5-Phospho-alpha-D-ribose 1-diphosphate <=> Orotidine 5'-phosphate. Orotidine 5'-phosphate + Diphosphate <=> Orotate + 5-Phospho-alpha-D-ribose 1-diphosphate (R01870, EC 2.4.2.10). Catalysed by orotate phosphoribosyltransferase: pyrE (GJ672_01060).
6. Orotidine 5'-phosphate <=> UMP. Orotidine 5'-phosphate <=> UMP + CO2 (R00965, EC 4.1.1.23). Catalysed by orotidine-5'-phosphate decarboxylase: pyrF (GJ672_03415).

[Pyridoxal phosphate biosynthesis, erythrose-4P => pyridoxal-P (module M00124, partly present)]
1. D-Erythrose 4-phosphate <=> 4-Phospho-D-erythronate. D-Erythrose 4-phosphate + NAD+ + H2O <=> 4-Phospho-D-erythronate + NADH + H+ (R01825, EC 1.2.1.72). Catalysed by D-erythrose 4-phosphate dehydrogenase: GJ672_04050.
2. 4-Phospho-D-erythronate <=> 2-Oxo-3-hydroxy-4-phosphobutanoate. Reaction R04210. No gene is listed for this step.
3. 2-Oxo-3-hydroxy-4-phosphobutanoate <=> O-Phospho-4-hydroxy-L-threonine. O-Phospho-4-hydroxy-L-threonine + 2-Oxoglutarate <=> 2-Oxo-3-hydroxy-4-phosphobutanoate + L-Glutamate (R05085, EC 2.6.1.52). Catalysed by phosphoserine aminotransferase: serC.
4. O-Phospho-4-hydroxy-L-threonine <=> 2-Amino-3-oxo-4-phosphonooxybutyrate. O-Phospho-4-hydroxy-L-threonine + NAD+ <=> 2-Amino-3-oxo-4-phosphonooxybutyrate + NADH + H+ (R05681, EC 1.1.1.262). Catalysed by 4-hydroxythreonine-4-phosphate dehydrogenase: pdxA (GJ672_08070).
5. 2-Amino-3-oxo-4-phosphonooxybutyrate <=> 3-Amino-2-oxopropyl phosphate. 2-Amino-3-oxo-4-phosphonooxybutyrate <=> 3-Amino-2-oxopropyl phosphate + CO2 (R07406, EC 1.1.1.262). Catalysed by 4-hydroxythreonine-4-phosphate dehydrogenase: pdxA.
6. 3-Amino-2-oxopropyl phosphate <=> Pyridoxine phosphate. 3-Amino-2-oxopropyl phosphate + 1-Deoxy-D-xylulose 5-phosphate <=> Pyridoxine phosphate + Orthophosphate + 2 H2O (R05838, EC 2.6.99.2). Catalysed by pyridoxine 5-phosphate synthase: pdxJ (GJ672_06330).
7. Pyridoxine phosphate <=> Pyridoxal phosphate. Pyridoxine phosphate + Oxygen <=> Hydrogen peroxide + Pyridoxal phosphate (R00278, EC 1.4.3.5). Catalysed by pyridoxamine 5'-phosphate oxidase: pdxH (GJ672_03000), GJ672_03605.

[Pyrimidine deoxyribonucleotide biosynthesis, UDP => dTTP (module M00938, partly present)]
1. UDP <=> dUDP. Reaction R02018 (GJ672_07065), as in step 7 of module M00053.
2. dUDP <=> dUTP. Reaction R02331 (GJ672_02955), as in step 8 of module M00053.
3. dUTP <=> dUMP. dUTP + H2O <=> dUMP + Diphosphate (R02100, EC 3.6.1.23). Catalysed by dUTP diphosphatase: GJ672_01085.
4. dUMP <=> dTMP. dUMP + 5,10-Methylenetetrahydrofolate <=> Dihydrofolate + dTMP (R02101, EC 2.1.1.45). Catalysed by thymidylate synthase: GJ672_09260.
5. dTMP <=> dTDP. ATP + dTMP <=> ADP + dTDP (R02094, EC 2.7.4.9). Catalysed by dTMP kinase: GJ672_04430.
6. dTDP <=> dTTP. ATP + dTDP <=> ADP + dTTP (R02093, EC 2.7.4.6). Catalysed by nucleoside-diphosphate kinase: GJ672_02955.
